Pathway: 2-Oxocarboxylic acid metabolism - Streptomyces microflavus
KEGG pathway sfi01210
Organism: Streptomyces microflavus (Prokaryotes > Bacteria > Actinomycetota > Streptomyces)
Derived from the reference map by orthology, which does not show that the pathway is active here.
Class: Pathway map

[Valine/isoleucine biosynthesis, pyruvate => valine / 2-oxobutanoate => isoleucine (module M00019, complete in this genome)]
Step 1: Pyruvate => (S)-2-Acetolactate. (S)-2-Acetolactate + CO2 <=> 2 Pyruvate (R00226, EC 2.2.1.6). Catalysed by acetolactate synthase I/II/III large subunit: SFUL_2339, SFUL_5366; acetolactate synthase I/III small subunit: SFUL_5367.
Step 2: (S)-2-Acetolactate <=> 3-Hydroxy-3-methyl-2-oxobutanoic acid (R05071, EC 1.1.1.86). Catalysed by ketol-acid reductoisomerase: SFUL_5368.
Step 3: 3-Hydroxy-3-methyl-2-oxobutanoic acid => (R)-2,3-Dihydroxy-3-methylbutanoate. (R)-2,3-Dihydroxy-3-methylbutanoate + NADP+ <=> 3-Hydroxy-3-methyl-2-oxobutanoic acid + NADPH + H+ (R04440, EC 1.1.1.86). Catalysed by ketol-acid reductoisomerase: SFUL_5368.
Alternative to steps 2-3: (S)-2-Acetolactate => (R)-2,3-Dihydroxy-3-methylbutanoate. (R)-2,3-Dihydroxy-3-methylbutanoate + NADP+ <=> (S)-2-Acetolactate + NADPH + H+ (R04439, EC 1.1.1.86). Catalysed by ketol-acid reductoisomerase: SFUL_5368.
Step 4: (R)-2,3-Dihydroxy-3-methylbutanoate => 3-Methyl-2-oxobutanoic acid. (R)-2,3-Dihydroxy-3-methylbutanoate <=> 3-Methyl-2-oxobutanoic acid + H2O (R04441, EC 4.2.1.9). Catalysed by dihydroxy-acid dehydratase: SFUL_3017.
Step 5: 3-Methyl-2-oxobutanoic acid <=> L-Valine. L-Valine + 2-Oxoglutarate <=> 3-Methyl-2-oxobutanoic acid + L-Glutamate (R01214, EC 2.6.1.42). Catalysed by branched-chain amino acid aminotransferase: SFUL_1056, SFUL_5384.
Step 6: New starting compound: 2-Oxobutanoate => (S)-2-Aceto-2-hydroxybutanoate. Pyruvate + 2-Oxobutanoate <=> (S)-2-Aceto-2-hydroxybutanoate + CO2 (R08648, EC 2.2.1.6). Catalysed by acetolactate synthase I/II/III large subunit: SFUL_2339, SFUL_5366; acetolactate synthase I/III small subunit: SFUL_5367.
Step 7: (S)-2-Aceto-2-hydroxybutanoate <=> (R)-3-Hydroxy-3-methyl-2-oxopentanoate (R05069, EC 1.1.1.86). Catalysed by ketol-acid reductoisomerase: SFUL_5368.
Step 8: (R)-3-Hydroxy-3-methyl-2-oxopentanoate => (R)-2,3-Dihydroxy-3-methylpentanoate. (R)-2,3-Dihydroxy-3-methylpentanoate + NADP+ <=> (R)-3-Hydroxy-3-methyl-2-oxopentanoate + NADPH + H+ (R05068, EC 1.1.1.86). Catalysed by ketol-acid reductoisomerase: SFUL_5368.
Step 9: (R)-2,3-Dihydroxy-3-methylpentanoate => (S)-3-Methyl-2-oxopentanoic acid. (R)-2,3-Dihydroxy-3-methylpentanoate <=> (S)-3-Methyl-2-oxopentanoic acid + H2O (R05070, EC 4.2.1.9). Catalysed by dihydroxy-acid dehydratase: SFUL_3017.
Step 10: (S)-3-Methyl-2-oxopentanoic acid <=> L-Isoleucine. L-Isoleucine + 2-Oxoglutarate <=> (S)-3-Methyl-2-oxopentanoic acid + L-Glutamate (R02199, EC 2.6.1.42). Catalysed by branched-chain amino acid aminotransferase: SFUL_1056, SFUL_5384.

[Citrate cycle, first carbon oxidation, oxaloacetate => 2-oxoglutarate (module M00010, complete in this genome)]
Step 1: Oxaloacetate + Acetyl-CoA => Citrate. Citrate + CoA <=> Acetyl-CoA + H2O + Oxaloacetate (R00351, EC 2.3.3.1). Catalysed by citrate synthase: SFUL_2288, SFUL_4263, SFUL_5746, SFUL_5747.
Step 2: Citrate => Isocitrate. Citrate <=> cis-Aconitate + H2O (R01325, EC 4.2.1.3). Catalysed by aconitate hydratase: SFUL_5967. Then: Isocitrate <=> cis-Aconitate + H2O (R01900, EC 4.2.1.3). Catalysed by aconitate hydratase: SFUL_5967. Alternatively: Citrate <=> Isocitrate (R01324, EC 4.2.1.3). Catalysed by aconitate hydratase: SFUL_5967.
Step 3: Isocitrate => 2-Oxoglutarate. Isocitrate + NADP+ <=> Oxalosuccinate + NADPH + H+ (R01899, EC 1.1.1.42). Catalysed by isocitrate dehydrogenase: SFUL_6256. Then: Oxalosuccinate <=> 2-Oxoglutarate + CO2 (R00268, EC 1.1.1.42). Catalysed by isocitrate dehydrogenase: SFUL_6256. Alternatively: Isocitrate + NADP+ <=> 2-Oxoglutarate + CO2 + NADPH + H+ (R00267, EC 1.1.1.42). Catalysed by isocitrate dehydrogenase: SFUL_6256.

[Ornithine biosynthesis, glutamate => ornithine (module M00028, complete in this genome)]
Step 1: L-Glutamate => N-Acetyl-L-glutamate. Acetyl-CoA + L-Glutamate <=> CoA + N-Acetyl-L-glutamate (R00259, EC 2.3.1.1). Catalysed by amino-acid N-acetyltransferase: SFUL_3038; glutamate N-acetyltransferase / amino-acid N-acetyltransferase: SFUL_1094; N-acetylglutamate synthase: SFUL_4940.
Step 2: N-Acetyl-L-glutamate => N-Acetyl-L-glutamate 5-phosphate. ATP + N-Acetyl-L-glutamate <=> ADP + N-Acetyl-L-glutamate 5-phosphate (R02649, EC 2.7.2.8). Catalysed by acetylglutamate kinase: SFUL_1093.
Step 3: N-Acetyl-L-glutamate 5-phosphate => N-Acetyl-L-glutamate 5-semialdehyde. N-Acetyl-L-glutamate 5-semialdehyde + Orthophosphate + NADP+ <=> N-Acetyl-L-glutamate 5-phosphate + NADPH + H+ (R03443, EC 1.2.1.38). Catalysed by N-acetyl-gamma-glutamyl-phosphate reductase: SFUL_1095.
Step 4: N-Acetyl-L-glutamate 5-semialdehyde => N-Acetylornithine. N-Acetylornithine + 2-Oxoglutarate <=> N-Acetyl-L-glutamate 5-semialdehyde + L-Glutamate (R02283, EC 2.6.1.11). Catalysed by acetylornithine/N-succinyldiaminopimelate aminotransferase: SFUL_1092.
Step 5: N-Acetylornithine => L-Ornithine. N-Acetylornithine + L-Glutamate <=> L-Ornithine + N-Acetyl-L-glutamate (R02282, EC 2.3.1.35). Catalysed by glutamate N-acetyltransferase / amino-acid N-acetyltransferase: SFUL_1094.

[Leucine biosynthesis, 2-oxoisovalerate => 2-oxoisocaproate (module M00432, complete in this genome)]
Step 1: 3-Methyl-2-oxobutanoic acid + Acetyl-CoA => alpha-Isopropylmalate. alpha-Isopropylmalate + CoA <=> Acetyl-CoA + 3-Methyl-2-oxobutanoic acid + H2O (R01213, EC 2.3.3.13). Catalysed by 2-isopropylmalate synthase: SFUL_2097, SFUL_5387.
Step 2: alpha-Isopropylmalate => (2R,3S)-3-Isopropylmalate. alpha-Isopropylmalate <=> 2-Isopropylmaleate + H2O (R03968, EC 4.2.1.33). Catalysed by 3-isopropylmalate/(R)-2-methylmalate dehydratase large subunit: SFUL_5447; 3-isopropylmalate/(R)-2-methylmalate dehydratase small subunit: SFUL_5448. Then: (2R,3S)-3-Isopropylmalate <=> 2-Isopropylmaleate + H2O (R04001, EC 4.2.1.33). Catalysed by 3-isopropylmalate/(R)-2-methylmalate dehydratase large subunit: SFUL_5447; 3-isopropylmalate/(R)-2-methylmalate dehydratase small subunit: SFUL_5448.
Step 3: (2R,3S)-3-Isopropylmalate => 4-Methyl-2-oxopentanoate. (2R,3S)-3-Isopropylmalate + NAD+ <=> (2S)-2-Isopropyl-3-oxosuccinate + NADH + H+ (R04426, EC 1.1.1.85). Catalysed by 3-isopropylmalate dehydrogenase: SFUL_5383. Then: 4-Methyl-2-oxopentanoate + CO2 <=> (2S)-2-Isopropyl-3-oxosuccinate (R01652). Non-enzymatic.

[Ectoine biosynthesis, aspartate => ectoine (module M00033, complete in this genome)]
Step 1: L-Aspartate => 4-Phospho-L-aspartate. ATP + L-Aspartate <=> ADP + 4-Phospho-L-aspartate (R00480, EC 2.7.2.4). Catalysed by aspartate kinase: SFUL_3222.
Step 2: 4-Phospho-L-aspartate => L-Aspartate 4-semialdehyde. L-Aspartate 4-semialdehyde + Orthophosphate + NADP+ <=> 4-Phospho-L-aspartate + NADPH + H+ (R02291, EC 1.2.1.11). Catalysed by aspartate-semialdehyde dehydrogenase: SFUL_2221, SFUL_3221.
Step 3: L-Aspartate 4-semialdehyde => L-2,4-Diaminobutanoate. L-Glutamate + L-Aspartate 4-semialdehyde <=> 2-Oxoglutarate + L-2,4-Diaminobutanoate (R06977, EC 2.6.1.76). Catalysed by diaminobutyrate-2-oxoglutarate transaminase: SFUL_1435, SFUL_5715.
Step 4: L-2,4-Diaminobutanoate => N(gamma)-Acetyldiaminobutyrate. L-2,4-Diaminobutanoate + Acetyl-CoA <=> N(gamma)-Acetyldiaminobutyrate + CoA (R06978, EC 2.3.1.178). Catalysed by L-2,4-diaminobutyric acid acetyltransferase: SFUL_1434, SFUL_189.
Step 5: N(gamma)-Acetyldiaminobutyrate => Ectoine. N(gamma)-Acetyldiaminobutyrate <=> H2O + Ectoine (R06979, EC 4.2.1.108). Catalysed by L-ectoine synthase: SFUL_1436, SFUL_190.

[Lysine biosynthesis, mediated by LysW, 2-aminoadipate => lysine (module M00031, partly present)]
Step 1: L-2-Aminoadipate => LysW-gamma-L-alpha-aminoadipate. L-2-Aminoadipate + alpha-Aminoadipate carrier protein LysW + ATP <=> LysW-gamma-L-alpha-aminoadipate + ADP + Orthophosphate (R09775, EC 6.3.2.43). Catalysed by [lysine-biosynthesis-protein LysW]---L-2-aminoadipate ligase: SFUL_3350.
Step 2: LysW-gamma-L-alpha-aminoadipate => LysW-gamma-L-alpha-aminoadipyl 6-phosphate. LysW-gamma-L-alpha-aminoadipate + ATP <=> LysW-gamma-L-alpha-aminoadipyl 6-phosphate + ADP (R09776, EC 2.7.2.17). Catalysed by [amino group carrier protein]-L-2-aminoadipate/L-glutamate 6-kinase: SFUL_3352.
Step 3: LysW-gamma-L-alpha-aminoadipyl 6-phosphate => LysW-gamma-L-alpha-aminoadipate 6-semialdehyde. LysW-gamma-L-alpha-aminoadipyl 6-phosphate + NADPH + H+ <=> LysW-gamma-L-alpha-aminoadipate 6-semialdehyde + NADP+ + Orthophosphate (R09777, EC 1.2.1.103). Catalysed by [amino group carrier protein]-6-phospho-L-2-aminoadipate/5-phospho-L-glutamate reductase: SFUL_3351.
Step 4: LysW-gamma-L-alpha-aminoadipate 6-semialdehyde => LysW-gamma-L-lysine. Reaction R09778. No gene is listed for this step.
Step 5: LysW-gamma-L-lysine => L-Lysine. Reaction R09779. No gene is listed for this step.

[Isoleucine biosynthesis, pyruvate => 2-oxobutanoate (module M00535, partly present)]
Step 1: Pyruvate => (R)-2-Methylmalate. Reaction R07399. No gene is listed for this step.
Step 2: (R)-2-Methylmalate => 2-Methylmaleate. (R)-2-Methylmalate <=> 2-Methylmaleate + H2O (R03896, EC 4.2.1.35). Catalysed by 3-isopropylmalate/(R)-2-methylmalate dehydratase large subunit: SFUL_5447; 3-isopropylmalate/(R)-2-methylmalate dehydratase small subunit: SFUL_5448.
Step 3: 2-Methylmaleate => D-erythro-3-Methylmalate. 2-Methylmaleate + H2O <=> D-erythro-3-Methylmalate (R03898, EC 4.2.1.35). Catalysed by 3-isopropylmalate/(R)-2-methylmalate dehydratase large subunit: SFUL_5447; 3-isopropylmalate/(R)-2-methylmalate dehydratase small subunit: SFUL_5448.
Step 4: D-erythro-3-Methylmalate => 2-Oxobutanoate. 2-Oxobutanoate + CO2 + NADH + H+ <=> D-erythro-3-Methylmalate + NAD+ (R00994, EC 1.1.1.85). Catalysed by 3-isopropylmalate dehydrogenase: SFUL_5383.

[Further reactions]
LysW-L-glutamate => LysW-L-glutamyl 5-phosphate. LysW-L-glutamate + ATP <=> LysW-L-glutamyl 5-phosphate + ADP (R10930, EC 2.7.2.19). Catalysed by [amino group carrier protein]-L-2-aminoadipate/L-glutamate 6-kinase: SFUL_3352.
LysW-L-glutamyl 5-phosphate => LysW-L-glutamate 5-semialdehyde. LysW-L-glutamyl 5-phosphate + NADPH + H+ <=> LysW-L-glutamate 5-semialdehyde + NADP+ + Orthophosphate (R10931, EC 1.2.1.106). Catalysed by [amino group carrier protein]-6-phospho-L-2-aminoadipate/5-phospho-L-glutamate reductase: SFUL_3351.
2-Oxoglutarate <=> L-Glutamate. L-Alanine + 2-Oxoglutarate <=> Pyruvate + L-Glutamate (R00258, EC 2.6.1.2). Catalysed by alanine-synthesizing transaminase: SFUL_1530, SFUL_4782.
Links 2-Oxoglutarate + L-Phenylalanine and L-Glutamate + Phenylpyruvate. L-Phenylalanine + 2-Oxoglutarate <=> Phenylpyruvate + L-Glutamate (R00694, EC 2.6.1.1). Catalysed by aspartate aminotransferase: SFUL_3356, SFUL_4448, SFUL_448.
Links 2-Oxoglutarate + L-Tyrosine and L-Glutamate + 3-(4-Hydroxyphenyl)pyruvate. L-Tyrosine + 2-Oxoglutarate <=> 3-(4-Hydroxyphenyl)pyruvate + L-Glutamate (R00734, EC 2.6.1.1). Catalysed by aspartate aminotransferase: SFUL_3356, SFUL_4448, SFUL_448.
2-Oxoglutarate => Succinyl-CoA. 2 Reduced ferredoxin + Succinyl-CoA + CO2 + 2 H+ <=> 2 Oxidized ferredoxin + 2-Oxoglutarate + CoA (R01197, EC 1.2.7.11, 1.2.7.3). Catalysed by 2-oxoglutarate/2-oxoacid ferredoxin oxidoreductase subunit alpha: SFUL_4414; 2-oxoglutarate/2-oxoacid ferredoxin oxidoreductase subunit beta: SFUL_4413.
2-Oxoglutarate => Succinyl-CoA. 2-Oxoglutarate + CoA + NAD+ <=> Succinyl-CoA + CO2 + NADH + H+ (R08549, EC 1.2.1.105). Catalysed by dihydrolipoyl dehydrogenase: SFUL_1749; multifunctional 2-oxoglutarate metabolism enzyme: SFUL_5103.
2-Oxoadipate => Glutaryl-CoA. 2-Oxoadipate + CoA + NAD+ <=> Glutaryl-CoA + CO2 + NADH + H+ (R01933, EC 1.2.1.-). Catalysed by dihydrolipoyl dehydrogenase: SFUL_1749.
Pyruvate => Acetyl-CoA. Pyruvate + CoA + NAD+ <=> Acetyl-CoA + CO2 + NADH + H+ (R00209, EC 1.2.1.104). Catalysed by pyruvate dehydrogenase E1 component: SFUL_1752, SFUL_1952; dihydrolipoyl dehydrogenase: SFUL_1749; pyruvate dehydrogenase E2 component (dihydrolipoyllysine-residue acetyltransferase): SFUL_1750.
Pyruvate => Acetyl-CoA. 2 Reduced ferredoxin + Acetyl-CoA + CO2 + 2 H+ <=> 2 Oxidized ferredoxin + Pyruvate + CoA (R01196, EC 1.2.7.11). Catalysed by 2-oxoglutarate/2-oxoacid ferredoxin oxidoreductase subunit alpha: SFUL_4414; 2-oxoglutarate/2-oxoacid ferredoxin oxidoreductase subunit beta: SFUL_4413.
3-Methyl-2-oxobutanoic acid => 2-Methylpropanoyl-CoA. 3-Methyl-2-oxobutanoic acid + CoA + NAD+ <=> 2-Methylpropanoyl-CoA + CO2 + NADH + H+ (R01210, EC 1.2.1.25). Catalysed by 2-oxoisovalerate dehydrogenase E1 component subunit alpha: SFUL_3475, SFUL_3492; 2-oxoisovalerate dehydrogenase E1 component subunit beta: SFUL_3474, SFUL_3491; dihydrolipoyl dehydrogenase: SFUL_1749; 2-oxoisovalerate dehydrogenase E2 component (dihydrolipoyl transacylase): SFUL_3473, SFUL_3490.
2-Oxobutanoate <=> (S)-2-Aminobutanoate. (S)-2-Aminobutanoate + 2-Oxoglutarate <=> 2-Oxobutanoate + L-Glutamate (R10991, EC 2.6.1.42). Catalysed by branched-chain amino acid aminotransferase: SFUL_1056, SFUL_5384.
(S)-3-Methyl-2-oxopentanoic acid => (S)-2-Methylbutanoyl-CoA. (S)-3-Methyl-2-oxopentanoic acid + CoA + NAD+ <=> (S)-2-Methylbutanoyl-CoA + CO2 + NADH + H+ (R03171, EC 1.2.1.25). Catalysed by 2-oxoisovalerate dehydrogenase E1 component subunit alpha: SFUL_3475, SFUL_3492; 2-oxoisovalerate dehydrogenase E1 component subunit beta: SFUL_3474, SFUL_3491; dihydrolipoyl dehydrogenase: SFUL_1749; 2-oxoisovalerate dehydrogenase E2 component (dihydrolipoyl transacylase): SFUL_3473, SFUL_3490.
Oxaloacetate <=> L-Aspartate. L-Aspartate + 2-Oxoglutarate <=> Oxaloacetate + L-Glutamate (R00355, EC 2.6.1.1). Catalysed by aspartate aminotransferase: SFUL_3356, SFUL_4448, SFUL_448.
alpha-Isopropylmalate => (2R,3S)-3-Isopropylmalate. (2R,3S)-3-Isopropylmalate <=> alpha-Isopropylmalate (R10170, EC 4.2.1.33). Catalysed by 3-isopropylmalate/(R)-2-methylmalate dehydratase large subunit: SFUL_5447; 3-isopropylmalate/(R)-2-methylmalate dehydratase small subunit: SFUL_5448.
(2R,3S)-3-Isopropylmalate => 4-Methyl-2-oxopentanoate. (2R,3S)-3-Isopropylmalate + NAD+ <=> 4-Methyl-2-oxopentanoate + CO2 + NADH + H+ (R10052, EC 1.1.1.85). Catalysed by 3-isopropylmalate dehydrogenase: SFUL_5383.
4-Methyl-2-oxopentanoate <=> L-Leucine. L-Leucine + 2-Oxoglutarate <=> 4-Methyl-2-oxopentanoate + L-Glutamate (R01090, EC 2.6.1.42). Catalysed by branched-chain amino acid aminotransferase: SFUL_1056, SFUL_5384.
4-Methyl-2-oxopentanoate => 3-Methylbutanoyl-CoA. 4-Methyl-2-oxopentanoate + CoA + NAD+ <=> 3-Methylbutanoyl-CoA + CO2 + NADH + H+ (R01651, EC 1.2.1.25). Catalysed by 2-oxoisovalerate dehydrogenase E1 component subunit alpha: SFUL_3475, SFUL_3492; 2-oxoisovalerate dehydrogenase E1 component subunit beta: SFUL_3474, SFUL_3491; dihydrolipoyl dehydrogenase: SFUL_1749; 2-oxoisovalerate dehydrogenase E2 component (dihydrolipoyl transacylase): SFUL_3473, SFUL_3490.
2-(2'-Methylthio)ethylmalic acid <=> 3-(2'-Methylthio)ethylmalic acid (R08620, EC 4.2.1.170). Catalysed by 3-isopropylmalate/(R)-2-methylmalate dehydratase large subunit: SFUL_5447.
Links 2-Oxo-5-methylthiopentanoic acid and Homomethionine. 2-Oxo-5-methylthiopentanoic acid + L-Amino acid <=> Homomethionine + 2-Oxo acid (R08622, EC 2.6.1.-). Catalysed by branched-chain amino acid aminotransferase: SFUL_1056, SFUL_5384.
2-(3'-Methylthio)propylmalic acid <=> 3-(3'-Methylthio)propylmalic acid (R08624, EC 4.2.1.170). Catalysed by 3-isopropylmalate/(R)-2-methylmalate dehydratase large subunit: SFUL_5447.
Links 2-Oxo-6-methylthiohexanoic acid and Dihomomethionine. 2-Oxo-6-methylthiohexanoic acid + L-Amino acid <=> Dihomomethionine + 2-Oxo acid (R08626, EC 2.6.1.-). Catalysed by branched-chain amino acid aminotransferase: SFUL_1056, SFUL_5384.
2-(4'-Methylthio)butylmalic acid <=> 3-(4'-Methylthio)butylmalic acid (R08628, EC 4.2.1.170). Catalysed by 3-isopropylmalate/(R)-2-methylmalate dehydratase large subunit: SFUL_5447.
2-(5'-Methylthio)pentylmalic acid <=> 3-(5'-Methylthio)pentylmalic acid (R08634, EC 4.2.1.170). Catalysed by 3-isopropylmalate/(R)-2-methylmalate dehydratase large subunit: SFUL_5447.
2-(6'-Methylthio)hexylmalic acid <=> 3-(6'-Methylthio)hexylmalic acid (R08641, EC 4.2.1.170). Catalysed by 3-isopropylmalate/(R)-2-methylmalate dehydratase large subunit: SFUL_5447.
2-(7'-Methylthio)heptylmalic acid <=> 3-(7'-Methylthio)heptylmalic acid (R08645, EC 4.2.1.170). Catalysed by 3-isopropylmalate/(R)-2-methylmalate dehydratase large subunit: SFUL_5447.

[Modules complete in this genome]
Valine/isoleucine biosynthesis, pyruvate => valine / 2-oxobutanoate => isoleucine (M00019)
Ornithine biosynthesis, glutamate => ornithine (M00028)
Ectoine biosynthesis, aspartate => ectoine (M00033)
Citrate cycle, first carbon oxidation, oxaloacetate => 2-oxoglutarate (M00010)
Citrate cycle, second carbon oxidation, 2-oxoglutarate => oxaloacetate (M00011)
Leucine biosynthesis, 2-oxoisovalerate => 2-oxoisocaproate (M00432)
Pyruvate oxidation, pyruvate => acetyl-CoA (M00307)
